EMBL GEMs Fusobacterium massiliense Marseille P2749: Exchange and demand reactions
Organism: Fusobacterium massiliense Marseille P2749
126 reactions.

Boundary reactions, extracellular space, both ways: D-Glucose; H2O; Meso-2,6-Diaminoheptanedioate; 2-Dehydro-D-gluconate; H+; L-Leucine; L-Alanine; Chloride; L-alanine-D-glutamate-meso-2,6-diaminoheptanedioate-D-alanine; 4-Aminobutanoate; Acetoacetate; Acetaldehyde; N-Acetyl-D-glucosamine; Acetate; Phosphate; Ammonium; Adenine; Agmatine; L-Malate; L-Asparagine; D-Alanine; L-Glutamine; Glycine; L-Threonine; L-Arginine; Cys-Gly; Maltose; N-Acetyl-D-glucosamine(anhydrous)N-Acetylmuramic acid; D Arabinose; Fe3+; L-Lysine; Ornithine; Potassium; L-Proline; Methanol; Butyrate (n-C4:0); Benzoate; Calcium; 1,5-Diaminopentane; Cellulose (n=6 repeating units); Citrate; Magnesium; Mn2+; Co2+; Zinc; Succinate; Formate; Cold adapted KDO(2)-lipid (A); CO2; Cu2+; O2; L-Glutamate; D-Serine; Ethanolamine; Ethanol; H2; Fe2+; Folate; D-Fructose; Glycerophosphoglycerol; D-Galactose; Galactitol; D-Gluconate; D Gluconate; D-Glucuronate; D-Glyceraldehyde; Glycolate; Glycogen; Glycerol; 4-Amino-4-deoxy-L-arabinose modified core oligosaccharide lipid A (G. metallireducens, variant 1); Guanosine; Guanine; Hydrogen sulfide; Protoheme; L-Histidine; Hypoxanthine; Hexanoate (n-C6:0); Indole 3 acetaldehyde; L-Isoleucine; KDO(2)-lipid IV(A); L-Lactate; D-Mannose; Two linked disacharide pentapeptide murein units (uncrosslinked, middle of chain); Two disacharide linked murein units, pentapeptide crosslinked tetrapeptide (A2pm->D-ala) (middle of chain); Three disacharide linked murein units (pentapeptide crosslinked tetrapeptide (A2pm->D-ala) tetrapeptide corsslinked tetrapeptide (A2pm->D-ala)) (middle of chain); Two disacharide linked murein units, tetrapeptide corsslinked tetrapeptide (A2pm->D-ala) (middle of chain); Three disacharide linked murein units (tetrapeptide crosslinked tetrapeptide (A2pm->D-ala) & tetrapeptide corsslinked tetrapeptide (A2pm->D-ala)) (middle of chain); Two linked disacharide pentapeptide and tetrapeptide murein units (uncrosslinked, middle of chain); Two linked disacharide tetrapeptide murein units (uncrosslinked, middle of chain); Two linked disacharide tetrapeptide and tripeptide murein units (uncrosslinked, middle of chain); Two linked disacharide pentapeptide and tripeptide murein units (uncrosslinked, middle of chain); L-Methionine; Undecaprenyl diphosphate; Methanesulfonate; Nitrous oxide; Nicotinate; Nitrite; Nitrate; Nitric oxide; Undecaprenyl diphosphate galactose-rhamnose-mannose-abequose-acetyl; Phenylacetic acid; Phthiocerol dimycocerosate A (Mtb); (R)-Pantothenate; Propionate (n-C3:0); L-Prolinylglycine; Putrescine; Pyruvate; Sulfate; L-Tryptophan; L-Tyrosine; L-Valine; Ribitol; Spermidine; Urea; D-Ribose; D-Sorbitol; Sulfur; Toluene; Undecaprenyl phosphate; Uracil; Xanthine; Xanthosine.

Boundary reactions, cytosol, leaves the system: 4-Hydroxy-benzyl alcohol; 5'-deoxyribose; (2R,4S)-2-methyl-2,3,3,4-tetrahydroxytetrahydrofuran; Siroheme.